One subsystem of Path2Models BMID000000141376, a genome-scale metabolic model of Phenylobacterium zucineum (strain HLK1): 43 reactions and 18 genes.
The model assigns no subsystems; reactions are grouped by the KEGG pathway of their KEGG reaction, so a group may be only a fragment of its pathway. Arrows are two-way because the pipeline did not curate directions.

1. Hexadecanoyl-[acyl-carrier protein]:malonyl-CoA C-acyltransferase(decarboxylating, oxoacyl- and enoyl-reducing), EC 1.3.1.9, 2.3.1.86
   H(+) + NADH(2-) + trans-Hexadec-2-enoyl-[acp] <=> NAD(+) + palmitoyl-[acyl-carrier protein]  (intracellular)
   Genes: PHZ_c0563 or PHZ_c0026
   KEGG R04969

2. R07762, EC 2.3.1.179, 2.3.1.199, 2.3.1.41
   CO(2) + 3-Oxostearoyl-[acp] + holo-[acyl-carrier protein] <=> carboxyacetyl-[acyl-carrier protein] + palmitoyl-[acyl-carrier protein]  (intracellular)
   Genes: PHZ_c1560 or PHZ_c0028
   KEGG R07762

3. Hexadecanoyl-[acyl-carrier protein:malonyl-CoA C-acyltransferase(decarboxylating, oxoacyl- and enoyl-reducing and thioester-hydrolysing), EC 1.3.1.10, 2.3.1.85
   H(+) + trans-Hexadec-2-enoyl-[acp] + NADPH <=> NADP(+) + palmitoyl-[acyl-carrier protein]  (intracellular)
   Genes: PHZ_c0026 or PHZ_c0563
   KEGG R04970

4. R07763, EC 1.1.1.100
   H(+) + 3-Oxostearoyl-[acp] + NADPH <=> 3-Hydroxyoctadecanoyl-[acp] + NADP(+)  (intracellular)
   Genes: PHZ_c1118 or PHZ_c1119 or PHZ_c1558 or PHZ_c2229
   KEGG R07763

5. R07764, EC 4.2.1.134
   H2O + (2E)-Octadecenoyl-[acp] <=> 3-Hydroxyoctadecanoyl-[acp]  (intracellular)
   Genes: PHZ_c1769
   KEGG R07764

6. (3R)-3-Hydroxypalmitoyl-[acyl-carrier-protein]:NADP+ oxidoreductase, EC 1.1.1.100, 2.3.1.85, 2.3.1.86
   H(+) + 3-oxopalmitoyl-[acyl-carrier protein] + NADPH <=> (3R)-3-Hydroxypalmitoyl-[acyl-carrier protein] + NADP(+)  (intracellular)
   Genes: PHZ_c1118 or PHZ_c1119 or PHZ_c1558 or PHZ_c2229
   KEGG R04543

7. (3R)-3-Hydroxypalmitoyl-[acyl-carrier-protein] hydro-lyase, EC 2.3.1.85, 2.3.1.86, 4.2.1.59, 4.2.1.61
   H2O + trans-Hexadec-2-enoyl-[acp] <=> (3R)-3-Hydroxypalmitoyl-[acyl-carrier protein]  (intracellular)
   Genes: PHZ_c0029 or PHZ_c1769
   KEGG R04544

8. (3R)-3-Hydroxytetradecanoyl-[acyl-carrier-protein]:NADP+ oxidoreductase, EC 1.1.1.100, 2.3.1.85, 2.3.1.86
   H(+) + 3-Oxotetradecanoyl-[acp] + NADPH <=> (3R)-3-Hydroxytetradecanoyl-[acyl-carrier protein] + NADP(+)  (intracellular)
   Genes: PHZ_c1118 or PHZ_c1119 or PHZ_c1558 or PHZ_c2229
   KEGG R04566

9. (3R)-3-Hydroxypalmitoyl-[acyl-carrier-protein] hydro-lyase, EC 2.3.1.85, 2.3.1.86, 4.2.1.59, 4.2.1.61
   H2O + trans-Tetradec-2-enoyl-[acp] <=> (3R)-3-Hydroxytetradecanoyl-[acyl-carrier protein]  (intracellular)
   Genes: PHZ_c0029 or PHZ_c1769
   KEGG R04568

10. (3R)-3-Hydroxydodecanoyl-[acyl-carrier-protein]:NADP+ oxidoreductase, EC 1.1.1.100, 2.3.1.85, 2.3.1.86
   H(+) + 3-Oxododecanoyl-[acp] + NADPH <=> (R)-3-Hydroxydodecanoyl-[acp] + NADP(+)  (intracellular)
   Genes: PHZ_c1118 or PHZ_c1119 or PHZ_c1558 or PHZ_c2229
   KEGG R04964

11. (3R)-3-Hydroxybutanoyl-[acyl-carrier-protein] hydro-lyase, EC 2.3.1.85, 2.3.1.86, 4.2.1.58, 4.2.1.59, 4.2.1.60, 4.2.1.61
   H2O + trans-Dodec-2-enoyl-[acp] <=> (R)-3-Hydroxydodecanoyl-[acp]  (intracellular)
   Genes: PHZ_c0029 or PHZ_c1769
   KEGG R04965

12. (3R)-3-Hydroxydecanoyl-[acyl-carrier-protein]:NADP+ oxidoreductase, EC 1.1.1.100, 2.3.1.85, 2.3.1.86
   H(+) + 3-Oxodecanoyl-[acp] + NADPH <=> (3R)-3-Hydroxydecanoyl-[acyl-carrier protein] + NADP(+)  (intracellular)
   Genes: PHZ_c1118 or PHZ_c1119 or PHZ_c1558 or PHZ_c2229
   KEGG R04534

13. (3R)-3-Hydroxybutanoyl-[acyl-carrier-protein] hydro-lyase, EC 2.3.1.85, 2.3.1.86, 4.2.1.58, 4.2.1.59, 4.2.1.60, 4.2.1.61
   H2O + trans-Dec-2-enoyl-[acp] <=> (3R)-3-Hydroxydecanoyl-[acyl-carrier protein]  (intracellular)
   Genes: PHZ_c0029 or PHZ_c1769
   KEGG R04535

14. (3R)-3-Hydroxyoctanoyl-[acyl-carrier-protein]:NADP+ oxidoreductase, EC 1.1.1.100, 2.3.1.85, 2.3.1.86
   H(+) + 3-Oxooctanoyl-[acp] + NADPH <=> (3R)-3-Hydroxyoctanoyl-[acyl-carrier protein] + NADP(+)  (intracellular)
   Genes: PHZ_c1118 or PHZ_c1119 or PHZ_c1558 or PHZ_c2229
   KEGG R04536

15. (3R)-3-Hydroxybutanoyl-[acyl-carrier-protein] hydro-lyase, EC 2.3.1.85, 2.3.1.86, 4.2.1.58, 4.2.1.59, 4.2.1.61
   H2O + trans-Oct-2-enoyl-[acp] <=> (3R)-3-Hydroxyoctanoyl-[acyl-carrier protein]  (intracellular)
   Genes: PHZ_c0029 or PHZ_c1769
   KEGG R04537

16. (3R)-3-Hydroxyhexanoyl-[acyl-carrier-protein]:NADP+ oxidoreductase, EC 1.1.1.100, 2.3.1.85, 2.3.1.86
   H(+) + 3-Oxohexanoyl-[acp] + NADPH <=> (R)-3-Hydroxyhexanoyl-[acp] + NADP(+)  (intracellular)
   Genes: PHZ_c1118 or PHZ_c1119 or PHZ_c1558 or PHZ_c2229
   KEGG R04953

17. (3R)-3-Hydroxybutanoyl-[acyl-carrier-protein] hydro-lyase, EC 2.3.1.85, 2.3.1.86, 4.2.1.58, 4.2.1.59
   H2O + trans-Hex-2-enoyl-[acp] <=> (R)-3-Hydroxyhexanoyl-[acp]  (intracellular)
   Genes: PHZ_c0029 or PHZ_c1769
   KEGG R04954

18. (3R)-3-Hydroxybutanoyl-[acyl-carrier protein]:NADP+ oxidoreductase, EC 1.1.1.100, 2.3.1.85, 2.3.1.86
   H(+) + acetoacetyl-[acyl-carrier protein] + NADPH <=> NADP(+) + (3R)-3-Hydroxybutanoyl-[acyl-carrier protein]  (intracellular)
   Genes: PHZ_c1118 or PHZ_c1119 or PHZ_c1558 or PHZ_c2229
   KEGG R04533

19. (3R)-3-Hydroxybutanoyl-[acyl-carrier-protein] hydro-lyase, EC 4.2.1.58, 4.2.1.59
   H2O + But-2-enoyl-[acyl-carrier protein] <=> (3R)-3-Hydroxybutanoyl-[acyl-carrier protein]  (intracellular)
   Genes: PHZ_c0029 or PHZ_c1769
   KEGG R04428

20. Tetradecanoyl-[acyl-carrier protein]:malonyl-CoA C-acyltransferase(decarboxylating, oxoacyl- and enoyl-reducing and thioester-hydrolysing), EC 1.3.1.10, 2.3.1.85
   H(+) + trans-Tetradec-2-enoyl-[acp] + NADPH <=> NADP(+) + myristoyl-[acyl-carrier protein]  (intracellular)
   Genes: PHZ_c0026 or PHZ_c0563
   KEGG R04967

21. Tetradecanoyl-[acyl-carrier protein]:malonyl-CoA C-acyltransferase(decarboxylating, oxoacyl- and enoyl-reducing), EC 1.3.1.9, 2.3.1.86
   H(+) + NADH(2-) + trans-Tetradec-2-enoyl-[acp] <=> myristoyl-[acyl-carrier protein] + NAD(+)  (intracellular)
   Genes: PHZ_c0563 or PHZ_c0026
   KEGG R04966

22. Tetradecanoyl-[acyl-carrier protein]:malonyl-[acyl-carrier-protein] C-acyltransferase (decarboxylating), EC 2.3.1.179, 2.3.1.180, 2.3.1.41, 2.3.1.85, 2.3.1.86
   CO(2) + 3-oxopalmitoyl-[acyl-carrier protein] + holo-[acyl-carrier protein] <=> carboxyacetyl-[acyl-carrier protein] + myristoyl-[acyl-carrier protein]  (intracellular)
   Genes: PHZ_c1560 or PHZ_c0028
   KEGG R04968

23. Acyl-[acyl-carrier-protein]:malonyl-[acyl-carrier-protein] C-acyltransferase (decarboxylating), EC 2.3.1.179, 2.3.1.180, 2.3.1.41, 2.3.1.85, 2.3.1.86
   acetyl-[acyl-carrier protein] + carboxyacetyl-[acyl-carrier protein] <=> acetoacetyl-[acyl-carrier protein] + CO(2) + holo-[acyl-carrier protein]  (intracellular)
   Genes: PHZ_c1659 or PHZ_c0028 or PHZ_c1560
   KEGG R04355

24. acetyl-CoA:[acyl-carrier-protein] S-acetyltransferase, EC 2.3.1.179, 2.3.1.180, 2.3.1.38, 2.3.1.41, 2.3.1.85, 2.3.1.86
   CoA + acetyl-[acyl-carrier protein] <=> acetyl-CoA(4-) + holo-[acyl-carrier protein]  (intracellular)
   Genes: PHZ_c1659
   KEGG R01624

25. dodecanoyl-[acyl-carrier-protein]:malonyl-[acyl-carrier-protein] C-acyltransferase (decarboxylating), EC 2.3.1.179, 2.3.1.180, 2.3.1.41, 2.3.1.85, 2.3.1.86
   CO(2) + 3-Oxotetradecanoyl-[acp] + holo-[acyl-carrier protein] <=> carboxyacetyl-[acyl-carrier protein] + a dodecanoyl-[acp]  (intracellular)
   Genes: PHZ_c1560 or PHZ_c0028
   KEGG R04726

26. Dodecanoyl-[acyl-carrier protein]:malonyl-CoA C-acyltransferase(decarboxylating, oxoacyl- and enoyl-reducing), EC 1.3.1.9, 2.3.1.86
   H(+) + NADH(2-) + trans-Dodec-2-enoyl-[acp] <=> a dodecanoyl-[acp] + NAD(+)  (intracellular)
   Genes: PHZ_c0563 or PHZ_c0026
   KEGG R04724

27. Dodecanoyl-[acyl-carrier protein]: malonyl-CoA C-acyltransferase(decarboxylating, oxoacyl- and enoyl-reducing and thioester-hydrolysing), EC 1.3.1.10, 2.3.1.85
   H(+) + trans-Dodec-2-enoyl-[acp] + NADPH <=> NADP(+) + a dodecanoyl-[acp]  (intracellular)
   Genes: PHZ_c0026 or PHZ_c0563
   KEGG R04725

28. Decanoyl-[acyl-carrier protein]:malonyl-CoA C-acyltransferase(decarboxylating, oxoacyl- and enoyl-reducing and thioester-hydrolysing), EC 1.3.1.10, 2.3.1.85
   H(+) + trans-Dec-2-enoyl-[acp] + NADPH <=> decanoyl-[acyl-carrier protein] + NADP(+)  (intracellular)
   Genes: PHZ_c0026 or PHZ_c0563
   KEGG R04962

29. Decanoyl-[acyl-carrier protein]:malonyl-CoA C-acyltransferase(decarboxylating, oxoacyl- and enoyl-reducing), EC 1.3.1.9, 2.3.1.86
   H(+) + NADH(2-) + trans-Dec-2-enoyl-[acp] <=> decanoyl-[acyl-carrier protein] + NAD(+)  (intracellular)
   Genes: PHZ_c0563 or PHZ_c0026
   KEGG R04961

30. Decanoyl-[acyl-carrier protein]:malonyl-[acyl-carrier-protein] C-acyltransferase (decarboxylating), EC 2.3.1.179, 2.3.1.180, 2.3.1.41, 2.3.1.85, 2.3.1.86
   CO(2) + 3-Oxododecanoyl-[acp] + holo-[acyl-carrier protein] <=> decanoyl-[acyl-carrier protein] + carboxyacetyl-[acyl-carrier protein]  (intracellular)
   Genes: PHZ_c1560 or PHZ_c0028
   KEGG R04963

31. Octanoyl-[acyl-carrier protein]:malonyl-[acyl-carrier-protein] C-acyltransferase (decarboxylating), EC 2.3.1.179, 2.3.1.180, 2.3.1.41, 2.3.1.85, 2.3.1.86
   CO(2) + 3-Oxodecanoyl-[acp] + holo-[acyl-carrier protein] <=> carboxyacetyl-[acyl-carrier protein] + octanoyl-[acyl-carrier protein]  (intracellular)
   Genes: PHZ_c1560 or PHZ_c0028
   KEGG R04960

32. hexanoyl-[acyl-carrier protein]:malonyl-[acyl-carrier-protein] C-acyltransferase (decarboxylating), EC 2.3.1.179, 2.3.1.180, 2.3.1.41, 2.3.1.85, 2.3.1.86
   CO(2) + 3-Oxooctanoyl-[acp] + holo-[acyl-carrier protein] <=> carboxyacetyl-[acyl-carrier protein] + Hexanoyl-[acp]  (intracellular)
   Genes: PHZ_c1560 or PHZ_c0028
   KEGG R04957

33. Hexanoyl-[acyl-carrier protein]:malonyl-CoA C-acyltransferase(decarboxylating, oxoacyl- and enoyl-reducing), EC 1.3.1.9, 2.3.1.86
   H(+) + NADH(2-) + trans-Hex-2-enoyl-[acp] <=> Hexanoyl-[acp] + NAD(+)  (intracellular)
   Genes: PHZ_c0563 or PHZ_c0026
   KEGG R04955

34. Hexanoyl-[acyl-carrier protein]:oxoacyl- and enoyl-reducing and thioester-hydrolysing), EC 1.3.1.10, 2.3.1.85
   H(+) + trans-Hex-2-enoyl-[acp] + NADPH <=> Hexanoyl-[acp] + NADP(+)  (intracellular)
   Genes: PHZ_c0026 or PHZ_c0563
   KEGG R04956

35. Octanoyl-[acyl-carrier protein]:malonyl-CoA C-acyltransferase(decarboxylating, oxoacyl- and enoyl-reducing and thioester-hydrolysing), EC 1.3.1.10, 2.3.1.85
   H(+) + trans-Oct-2-enoyl-[acp] + NADPH <=> NADP(+) + octanoyl-[acyl-carrier protein]  (intracellular)
   Genes: PHZ_c0026 or PHZ_c0563
   KEGG R04959

36. Butyryl-[acyl-carrier protein]:malonyl-CoA C-acyltransferase(decarboxylating, oxoacyl- and enoyl-reducing and thioester-hydrolysing), EC 1.3.1.10
   H(+) + But-2-enoyl-[acyl-carrier protein] + NADPH <=> Butyryl-[acp] + NADP(+)  (intracellular)
   Genes: PHZ_c0026 or PHZ_c0563
   KEGG R04430

37. Butyryl-[acyl-carrier protein]:malonyl-CoA C-acyltransferase(decarboxylating, oxoacyl- and enoyl-reducing), EC 1.3.1.9, 2.3.1.86
   H(+) + NADH(2-) + But-2-enoyl-[acyl-carrier protein] <=> Butyryl-[acp] + NAD(+)  (intracellular)
   Genes: PHZ_c0563 or PHZ_c0026
   KEGG R04429

38. butyryl-[acyl-carrier protein]:malonyl-[acyl-carrier-protein] C-acyltransferase (decarboxylating), EC 2.3.1.179, 2.3.1.180, 2.3.1.41, 2.3.1.85, 2.3.1.86
   CO(2) + 3-Oxohexanoyl-[acp] + holo-[acyl-carrier protein] <=> carboxyacetyl-[acyl-carrier protein] + Butyryl-[acp]  (intracellular)
   Genes: PHZ_c1560 or PHZ_c0028
   KEGG R04952

39. Malonyl-CoA:[acyl-carrier-protein] S-malonyltransferase, EC 2.3.1.0, 2.3.1.39, 2.3.1.85, 2.3.1.86
   CoA + carboxyacetyl-[acyl-carrier protein] <=> malonyl-CoA(5-) + holo-[acyl-carrier protein]  (intracellular)
   Genes: PHZ_c1557
   KEGG R01626

40. Acetyl-CoA:carbon-dioxide ligase (ADP-forming), EC 6.4.1.2
   H(+) + malonyl-CoA(5-) + ADP + phosphate <=> acetyl-CoA(4-) + ATP + bicarbonate  (intracellular)
   Genes: PHZ_c0197 or PHZ_c0748 or PHZ_c1850 or PHZ_c1851
   KEGG R00742

41. Octanoyl-[acyl-carrier protein]:malonyl-CoA C-acyltransferase(decarboxylating, oxoacyl- and enoyl-reducing), EC 1.3.1.9, 2.3.1.86
   H(+) + NADH(2-) + trans-Oct-2-enoyl-[acp] <=> NAD(+) + octanoyl-[acyl-carrier protein]  (intracellular)
   Genes: PHZ_c0563 or PHZ_c0026
   KEGG R04958

42. R07765, EC 1.3.1.93
   H(+) + NADH(2-) + (2E)-Octadecenoyl-[acp] <=> Octadecanoyl-[acyl-carrier protein] + NAD(+)  (intracellular)
   Genes: PHZ_c0026 or PHZ_c0563
   KEGG R07765

43. Palmitate:CoA ligase (AMP-forming), EC 6.2.1.12, 6.2.1.3
   diphosphate(3-) + AMP + palmitoyl-CoA <=> palmitate + CoA + ATP  (intracellular)
   Genes: PHZ_c0733 or PHZ_c3298
   KEGG R01280

Genes: PHZ_c0563, PHZ_c0026, PHZ_c1769, PHZ_c1560, PHZ_c0028, PHZ_c1118, PHZ_c1119, PHZ_c1558, PHZ_c2229, PHZ_c1659, PHZ_c0029, PHZ_c1557, PHZ_c0733, PHZ_c3298, PHZ_c0197, PHZ_c0748, PHZ_c1850, PHZ_c1851

Subsystem: Fatty acid biosynthesis